Cardiolipin Biosynthesis CL(15:0/15:1(11Z)/16:1(9Z)/24:0) (SMP0010699, PW011557)

Organism: Saccharomyces cerevisiae
Category: Metabolic

Description
The biosynthesis of cardiolipin (CL) begins in the endoplasmic reticulum. Glycerone phosphate interacts with an NADPH resulting in the release of NADP and glycerol 3-phosphate. Glycerol 3-phosphate reacts with glycerol-3-phosphate O-acyltransferase resulting in the release of 1-acyl-sn-glycerol 3-phosphate (lysophosphatidic acid or LysoPA). The resulting compound reacts with an acyl-CoA via lysophosphatidate acyltransferase, resulting in the release of a phosphatidic acid (PA or 1,2-diacyl-sn-glycerol 3-phosphate). Phosphatidic acid is transported to the mitochondrial outer membrane. Once in, it gets transported into the mitochondrial inner membrane. The phosphatidic acid reacts with cytidine triphosphate through a phosphatidate cytidyltransferase resulting in the release of a CDP-diacylglycerol (CDP-DG). The resulting compound reacts with a glycerol 3-phosphate through a CDP-diacylglycerol-glycerol-3-phosphate 3-phosphatidyltransferase resulting in the release of cytidine monophosphate and phosphatidylglycerophosphate (PGP). PGP reacts with phosphatidylglycerophosphatase GEP4 resulting in the release of phosphatidylglycerol (PG). PG reacts with a CDP-DG through a cardiolipin synthase resulting in the release of CL and cytidine monophosphate. Cardiolipin remodelling begins with the removal of an acyl chain to form 1-monolysocardiolipin (1-MLCL) via the lipase Cld1p. This is followed by the enzyme Taz1p transferring an acyl chain from a phospholipid (e.g. phosphatidylcholine) to reform cardiolipin.

Reactions and transport
1. Hydrogen Ion + Glycerone phosphate + NADPH => NADP + Glycerol 3-phosphate
2. (2E)-Hexadecenoyl-CoA + Glycerol 3-phosphate => Coenzyme A + 1-palmitoylglycerol 3-phosphate; catalyst: Glycerol-3-phosphate O-acyltransferase (GPT2, SCT1)
3. Palmityl-CoA + 1-palmitoylglycerol 3-phosphate => Coenzyme A + PA(15:0/15:1(11Z)); catalyst: oleoyl-CoA: lysophosphatidate acyltransferase (LOA1, ALE1, TGL4, SLC1, TGL5)
4. Transport: PA(15:0/15:1(11Z)) [Mitochondrial Outer Membrane] => PA(15:0/15:1(11Z)) [Inner Membrane]; transporter: Ups1/Mdm35p heterodimer (UPS1, MDM35)
5. Transport: PA(15:0/15:1(11Z)) [Endoplasmic Reticulum] => PA(15:0/15:1(11Z)) [Mitochondrial Outer Membrane]; transporter: ERMES COMPLEX (MMM1, MDM12, MDM10, MDM34)
6. PA(15:0/15:1(11Z)) + Cytidine triphosphate + Hydrogen Ion => CDP-DG(15:0/15:1(11Z)) + Pyrophosphate; catalyst: Phosphatidate cytidylyltransferase (CDS1, TAM41); EC 2.7.7.41
7. CDP-DG(15:0/15:1(11Z)) + Glycerol 3-phosphate => Cytidine monophosphate + Hydrogen Ion + PGP(15:0/15:1(11Z)); catalyst: CDP-diacylglycerol--glycerol-3-phosphate 3-phosphatidyltransferase (PGS1); EC 2.7.8.5
8. Water + PGP(15:0/15:1(11Z)) => PG(15:0/15:1(11Z)) + Phosphate; catalyst: Phosphatidylglycerophosphatase GEP4, mitochondrial (GEP4); EC 3.1.3.27
9. PG(15:0/15:1(11Z)) + CDP-DG(16:1(9Z)/24:0) => Cytidine monophosphate + CL(15:0/15:1(11Z)/16:1(9Z)/24:0) + Hydrogen Ion; catalyst: Cardiolipin synthase (CMP-forming) (CRD1); EC 2.7.8.41
10. CL(15:0/15:1(11Z)/16:1(9Z)/24:0) => CL(15:0/15:1(11Z)/16:1(9Z)/24:0) (the change is not specified)
11. CL(15:0/15:1(11Z)/16:1(9Z)/24:0) => 1-MLCL(0:0/16:0/16:0/16:0); catalyst: lipase Cldp1 (CENPK1137D_3078)
12. 1-MLCL(0:0/16:0/16:0/16:0) => 2-MLCL(16:0/16:0/16:0/0:0)
13. 2-MLCL(16:0/16:0/16:0/0:0) => 2-MLCL(16:0/16:0/16:0/0:0) (the change is not specified)
14. 2-MLCL(16:0/16:0/16:0/0:0) => CL(15:0/15:1(11Z)/16:1(9Z)/24:0); catalyst: transacylase Taz1p (CENPK1137D_1833)

Proteins
Glycerol-3-phosphate O-acyltransferase 2 (GPT2, P36148); Glycerol-3-phosphate O-acyltransferase 1 (SCT1, P32784); acyl-CoA:lyso-phospholipid acyltransferase (ALE1, Q08548); Probable 1-acyl-sn-glycerol-3-phosphate acyltransferase (SLC1, P33333); Lipase 4 (TGL4, P36165); Lysophosphatidic acid:oleoyl-CoA acyltransferase 1 (LOA1, Q06508); Lipase 5 (TGL5, Q12043); CDP-diacylglycerol--glycerol-3-phosphate 3-phosphatidyltransferase (PGS1, P25578); Phosphatidate cytidylyltransferase, mitochondrial (TAM41, P53230); Phosphatidylglycerophosphatase GEP4, mitochondrial (GEP4, P38812); Protein UPS1, mitochondrial (UPS1, Q05776); Mitochondrial distribution and morphology protein 34 (MDM34, P53083); Phosphatidate cytidylyltransferase (CDS1, P38221); Mitochondrial distribution and morphology protein 35 (MDM35, O60200); Maintenance of mitochondrial morphology protein 1 (MMM1, P41800); Mitochondrial distribution and morphology protein 10 (MDM10, P18409); Mitochondrial distribution and morphology protein 12 (MDM12, Q92328); Cardiolipin synthase (CMP-forming) (CRD1, Q07560); lipase Cldp1 (CENPK1137D_3078, N1P9W4); transacylase Taz1p (CENPK1137D_1833, N1NWI7)

Metabolites
(2E)-Hexadecenoyl-CoA; 1-MLCL(0:0/16:0/16:0/16:0); 1-palmitoylglycerol 3-phosphate; 2-MLCL(16:0/16:0/16:0/0:0); CDP-DG(15:0/15:1(11Z)); CDP-DG(16:1(9Z)/24:0); CL(15:0/15:1(11Z)/16:1(9Z)/24:0); Coenzyme A; Cytidine monophosphate; Cytidine triphosphate; Glycerol 3-phosphate; Glycerone phosphate; Hydrogen Ion; NADP; NADPH; PA(15:0/15:1(11Z)); PG(15:0/15:1(11Z)); PGP(15:0/15:1(11Z)); Palmityl-CoA; Phosphate; Pyrophosphate; Water